Cardiolipin Biosynthesis CL(i-12:0/a-13:0/18:2(9Z,11Z)/i-15:0)[rac] (SMP0408197)

Organism: Mus musculus
Category: Metabolite Pathway / Metabolic

Reactions among these elements
1. Dihydroxyacetone phosphate + NADH => Glycerol 3-phosphate + NAD; enzyme: Glycerol-3-phosphate dehydrogenase [NAD(+)], cytoplasmic (Gpd1)
2. Isododecanoyl-CoA + Glycerol 3-phosphate => Coenzyme A + LysoPA(i-12:0/0:0); enzyme: Glycerol-3-phosphate acyltransferase
3. LysoPA(i-12:0/0:0) + Anteisotridecanoyl-CoA => PA(i-12:0/a-13:0) + Coenzyme A; enzyme: 1-Acyl-sn-glycerol-3-phosphate acyltransferase epsilon
4. Cytidine triphosphate + PA(i-12:0/a-13:0) => Pyrophosphate + CDP-DG(i-12:0/a-13:0); enzyme: Phosphatidate cytidylyltransferase 2
5. CDP-DG(i-12:0/a-13:0) + Glycerol 3-phosphate => PGP(i-12:0/a-13:0) + Cytidine monophosphate; enzyme: CDP-diacylglycerol--glycerol-3-phosphate 3-phosphatidyltransferase, mitochondrial

Proteins
Glycerol-3-phosphate dehydrogenase [NAD(+)], cytoplasmic (Gpd1, P13707); Glycerol-3-phosphate dehydrogenase [NAD(+)], cytoplasmic (Gpd1, Q5DTS5); 1-Acyl-sn-glycerol-3-phosphate acyltransferase epsilon (Agpat5, Q9D1E8); 1-acyl-sn-glycerol-3-phosphate acyltransferase epsilon (Agpat5, Q8CGN6); Phosphatidate cytidylyltransferase 2 (Cds2, Q99L43); Phosphatidate cytidylyltransferase 2 (Cds2, Q6NSU1); CDP-diacylglycerol--glycerol-3-phosphate 3-phosphatidyltransferase, mitochondrial (Pgs1, Q8BHF7); CDP-diacylglycerol--glycerol-3-phosphate 3-phosphatidyltransferase, mitochondrial (Pgs1, Q8R4R7); Phosphatidylglycerophosphatase and protein-tyrosine phosphatase 1 (Ptpmt1, Q66GT5); Phosphatidylglycerophosphatase and protein-tyrosine phosphatase 1 (Ptpmt1, Q9D622); Glycerol-3-phosphate acyltransferase; Cardiolipin synthase

Genes in the diagram
Gpam, Crls1

Metabolites
Anteisotridecanoyl-CoA; CDP-DG(18:2(9Z,11Z)/i-15:0); CDP-DG(i-12:0/a-13:0); Coenzyme A; Cytidine monophosphate; Cytidine triphosphate; Dihydroxyacetone phosphate; Glycerol 3-phosphate; Hydrogen Ion; Isododecanoyl-CoA; LysoPA(i-12:0/0:0); NAD; NADH; PA(i-12:0/a-13:0); PG(16:0/16:0); PGP(i-12:0/a-13:0); Phosphate; Pyrophosphate; Water

Summary
Cardiolipin (CL) is an important component of the inner mitochondrial membrane where it constitutes about 20% of the total lipid composition. It is essential for the optimal function of numerous enzymes that are involved in mitochondrial energy metabolism (Wikipedia). Cardiolipin biosynthesis occurs mainly in the mitochondria, but there also exists an alternative synthesis route for CDP-diacylglycerol that takes place in the endoplasmic reticulum. This second route may supplement this pathway. All membrane-localized enzymes are coloured dark green in the image. First, dihydroxyacetone phosphate (or glycerone phosphate) from glycolysis is used by the cytosolic enzyme glycerol-3-phosphate dehydrogenase [NAD(+)] to synthesize sn-glycerol 3-phosphate. Second, the mitochondrial outer membrane enzyme glycerol-3-phosphate acyltransferase esterifies an acyl-group to the sn-1 position of sn-glycerol 3-phosphate to form 1-acyl-sn-glycerol 3-phosphate (lysophosphatidic acid or LPA). Third, the enzyme 1-acyl-sn-glycerol-3-phosphate acyltransferase converts LPA into phosphatidic acid (PA or 1,2-diacyl-sn-glycerol 3-phosphate) by esterifying an acyl-group to the sn-2 position of the glycerol backbone. PA is then transferred to the inner mitochondrial membrane to continue cardiolipin synthesis. Fourth, magnesium-dependent phosphatidate cytidylyltransferase catalyzes the conversion of PA into CDP-diacylglycerol. Fifth, CDP-diacylglycerol--glycerol-3-phosphate 3-phosphatidyltransferase synthesizes phosphatidylglycerophosphate (PGP). Sixth, phosphatidylglycerophosphatase and protein-tyrosine phosphatase dephosphorylates PGP to form phosphatidylglycerol (PG). Last, cardiolipin synthase catalyzes the synthesis of cardiolipin by transferring a phosphatidyl group from a second CDP-diacylglycerol to PG. It requires a divalent metal cation cofactor.

References
PMID 3027100, PMID 3755721, PMID 3015943, PMID 1721057, PMID 16682971, PMID 16141072